TCA cycle in an organism or community that the file does not name
Subsystem of NT5004 (franciscozorrilla/melanie_screen_GEMs), a genome-scale metabolic model of an organism or community that the file does not name. It holds 3 reactions and 7 genes.
The model file names no subsystems; reactions are grouped by the subsystem or pathway that their identifiers have in BiGG, VMH, KEGG or MetaCyc, so a group may be only a fragment of its pathway.

reaction | equation | compartment | EC | gene rule | PMID
2-oxoglutarate synthase (rev) | 2-Oxoglutarate + CoA + H+ + Oxidized ferredoxin -> CO2 + Succinyl-CoA + Reduced ferredoxin | cytosol | 1.2.7.3 | - | -
Pyruvate carboxylase | ATP + Bicarbonate + Pyruvate -> ADP + H+ + Oxaloacetate + Phosphate | cytosol | 6.4.1.1 | NZ_CP040530_1_4182 or NZ_CP040530_1_4427 or NZ_CP040530_1_4655 or (NZ_CP040530_1_4436 and NZ_CP040530_1_4654) | -
Pyruvate dehydrogenase (dihydrolipoamide dehydrogenase) reversible | NAD+ + Dihydrolipoamide -> H+ + NADH + Lipoamide | cytosol | 1.8.1.4 | NZ_CP040530_1_1065 or NZ_CP040530_1_4277 | -